One subsystem of KBase model GCF_000960975.1, a genome-scale metabolic model of Martelella endophytica: 8 reactions and 6 genes.
The model file names no subsystems; reactions are grouped by the subsystem or pathway that their identifiers have in BiGG, VMH, KEGG or MetaCyc, so a group may be only a fragment of its pathway.

- NAD + CoA + 3-Oxo-2-methylpropanoate <=> NADH + CO2 + Propionyl-CoA in the cytosol. 2-Methyl-3-oxopropanoate:NAD+ oxidoreductase (CoA-propanoylating) (EC 1.2.1.27), encoded by TM49_RS19775.
- CoA + 2-Oxobutyrate <=> Formate + Propionyl-CoA in the cytosol. propanoyl-CoA:formate C-propanoyltransferase (EC 2.3.1.-, 2.3.1.54), encoded by TM49_RS14365.
- Phosphate + Propionyl-CoA <=> CoA + Propionyl phosphate in the cytosol. propanoyl-CoA:phosphate propanoyltransferase (EC 2.3.1.-, 2.3.1.222, 2.3.1.8), encoded by TM49_RS05720.
- ATP + Propionate <=> ADP + Propionyl phosphate in the cytosol. ATP:propanoate phosphotransferase (EC 2.7.2.1, 2.7.2.15), encoded by TM49_RS17995.
- ATP + CoA + Propionate <=> ADP + Phosphate + Propionyl-CoA in the cytosol. Propanoate:CoA ligase (ADP-forming) (EC 6.2.1.13), encoded by TM49_RS04845.
- PPi + Propionyladenylate => ATP + Propionate in the cytosol. ATP:propanoate adenylyltransferase (EC 6.2.1.1, 6.2.1.17), encoded by TM49_RS04845.
- CoA + Propionyladenylate => AMP + H+ + Propionyl-CoA in the cytosol. Propionyladenylate:CoA propionyltransferase (EC 6.2.1.1, 6.2.1.17), encoded by TM49_RS04845.
- NAD + 1,2-Propanediol <=> NADH + H+ + L-Lactaldehyde in the cytosol. Propane-1,2-diol:NAD+ oxidoreductase (EC 1.1.1.77), encoded by TM49_RS03320.

Subsystem: Propanoate metabolism